# Nucleotide metabolism - Marinobacterium rhizophilum
KEGG pathway mrz01232
Organism: Marinobacterium rhizophilum (Prokaryotes > Bacteria > other Gammaproteobacteria > Marinobacterium)
Genes are placed on KEGG's reference pathway by orthology. The organism may not use every step.
Only part of this genome's gene assignments is listed here.
Class: Pathway map

[Deoxyribonucleotide biosynthesis, ADP/GDP/CDP/UDP => dATP/dGTP/dCTP/dUTP (module M00053, complete in this genome)]
1) ADP => dADP. dADP + Thioredoxin disulfide + H2O <=> Thioredoxin + ADP (R02017, EC 1.17.4.1). Catalysed by ribonucleoside-diphosphate reductase alpha chain: nrdA (KDW95_09875); ribonucleoside-diphosphate reductase beta chain: nrdB (KDW95_09870).
2) dADP <=> dATP. ATP + dADP <=> ADP + dATP (R01137, EC 2.7.4.6). Catalysed by nucleoside-diphosphate kinase: ndk (KDW95_21480).
3) New starting compound: GDP => dGDP. dGDP + Thioredoxin disulfide + H2O <=> GDP + Thioredoxin (R02019, EC 1.17.4.1). Catalysed by ribonucleoside-diphosphate reductase alpha chain: nrdA; ribonucleoside-diphosphate reductase beta chain: nrdB.
4) dGDP <=> dGTP. ATP + dGDP <=> ADP + dGTP (R01857, EC 2.7.4.6). Catalysed by nucleoside-diphosphate kinase: ndk.
5) New starting compound: CDP => dCDP. dCDP + Thioredoxin disulfide + H2O <=> Thioredoxin + CDP (R02024, EC 1.17.4.1). Catalysed by ribonucleoside-diphosphate reductase alpha chain: nrdA; ribonucleoside-diphosphate reductase beta chain: nrdB.
6) dCDP <=> dCTP. ATP + dCDP <=> ADP + dCTP (R02326, EC 2.7.4.6). Catalysed by nucleoside-diphosphate kinase: ndk.
7) New starting compound: UDP <=> dUDP. dUDP + Thioredoxin disulfide + H2O <=> Thioredoxin + UDP (R02018, EC 1.17.4.1). Catalysed by ribonucleoside-diphosphate reductase alpha chain: nrdA; ribonucleoside-diphosphate reductase beta chain: nrdB.
8) dUDP <=> dUTP. ATP + dUDP <=> ADP + dUTP (R02331, EC 2.7.4.6). Catalysed by nucleoside-diphosphate kinase: ndk.

[Guanine ribonucleotide biosynthesis, IMP => GDP,GTP (module M00050, complete in this genome)]
1) IMP => Xanthosine 5'-phosphate. IMP + NAD+ + H2O <=> Xanthosine 5'-phosphate + NADH + H+ (R01130, EC 1.1.1.205). Catalysed by IMP dehydrogenase: guaB (KDW95_11200).
2) Xanthosine 5'-phosphate => GMP. ATP + Xanthosine 5'-phosphate + Ammonia <=> AMP + Diphosphate + GMP (R01230, EC 6.3.5.2). Catalysed by GMP synthase (glutamine-hydrolysing): guaA (KDW95_11195). Alternatively: ATP + Xanthosine 5'-phosphate + L-Glutamine + H2O <=> AMP + Diphosphate + GMP + L-Glutamate (R01231, EC 6.3.5.2). Catalysed by GMP synthase (glutamine-hydrolysing): guaA.
3) GMP <=> GDP. ATP + GMP <=> ADP + GDP (R00332, EC 2.7.4.8). Catalysed by guanylate kinase: gmk (KDW95_16980).
4) GDP <=> GTP. ATP + GDP <=> ADP + GTP (R00330, EC 2.7.4.6). Catalysed by nucleoside-diphosphate kinase: ndk.

[Pyrimidine deoxyribonucleotide biosynthesis, UDP => dTTP (module M00938, complete in this genome)]
1) UDP <=> dUDP. Reaction R02018 (nrdA, nrdB), as in step 7 of module M00053.
2) dUDP <=> dUTP. Reaction R02331 (ndk), as in step 8 of module M00053.
3) dUTP => dUMP. dUTP + H2O <=> dUMP + Diphosphate (R02100, EC 3.6.1.23). Catalysed by dUTP diphosphatase: dut (KDW95_18655).
4) dUMP => dTMP. dUMP + 5,10-Methylenetetrahydrofolate <=> Dihydrofolate + dTMP (R02101, EC 2.1.1.45). Catalysed by thymidylate synthase: KDW95_17300.
5) dTMP => dTDP. Reaction R02094.
6) dTDP <=> dTTP. ATP + dTDP <=> ADP + dTTP (R02093, EC 2.7.4.6). Catalysed by nucleoside-diphosphate kinase: ndk.

[Adenine ribonucleotide degradation, AMP => Urate (module M00958, complete in this genome)]
1) AMP => IMP. Reaction R00181.
2) IMP => Inosine. IMP + H2O <=> Inosine + Orthophosphate (R01126, EC 3.1.3.5, 3.1.3.-). Catalysed by 5'-nucleotidase: KDW95_22455; 5'/3'-nucleotidase: surE (KDW95_13320); GMP/IMP 5'-nucleotidase: yrfG (KDW95_17120).
3) From the substrate of step 1: AMP => Adenosine. AMP + H2O <=> Adenosine + Orthophosphate (R00183, EC 3.1.3.5). Catalysed by 5'-nucleotidase: KDW95_22455; 5'/3'-nucleotidase: surE.
4) Adenosine => Inosine. Adenosine + H2O <=> Inosine + Ammonia (R01560, EC 3.5.4.4). Catalysed by purine-nucleoside/S-methyl-5'-thioadenosine phosphorylase / adenosine deaminase: pgeF (KDW95_17850).
5) Inosine <=> Hypoxanthine. Inosine + Orthophosphate <=> Hypoxanthine + alpha-D-Ribose 1-phosphate (R01863, EC 2.4.2.1). Catalysed by purine-nucleoside/S-methyl-5'-thioadenosine phosphorylase / adenosine deaminase: pgeF.
6) Hypoxanthine => Xanthine. Hypoxanthine + NAD+ + H2O <=> Xanthine + NADH + H+ (R01768, EC 1.17.1.4). Catalysed by xanthine dehydrogenase small subunit: xdhA (KDW95_17685); xanthine dehydrogenase large subunit: xdhB (KDW95_17680).
7) Xanthine => Urate. Xanthine + NAD+ + H2O <=> Urate + NADH + H+ (R02103, EC 1.17.1.4). Catalysed by xanthine dehydrogenase small subunit: xdhA; xanthine dehydrogenase large subunit: xdhB.

[Adenine ribonucleotide biosynthesis, IMP => ADP,ATP (module M00049, complete in this genome)]
1) IMP => N6-(1,2-Dicarboxyethyl)-AMP. GTP + IMP + L-Aspartate <=> GDP + Orthophosphate + N6-(1,2-Dicarboxyethyl)-AMP (R01135, EC 6.3.4.4). Catalysed by adenylosuccinate synthase: KDW95_21425.
2) N6-(1,2-Dicarboxyethyl)-AMP => AMP. N6-(1,2-Dicarboxyethyl)-AMP <=> Fumarate + AMP (R01083, EC 4.3.2.2). Catalysed by adenylosuccinate lyase: purB (KDW95_06000).
3) AMP <=> ADP. ATP + AMP <=> 2 ADP (R00127, EC 2.7.4.3). Catalysed by adenylate kinase: adk (KDW95_21635).
4) ADP <=> ATP. ATP + NDP <=> ADP + Nucleoside triphosphate (R00331, EC 2.7.4.6). Catalysed by nucleoside-diphosphate kinase: ndk.

[Guanine ribonucleotide degradation, GMP => Urate (module M00959, complete in this genome)]
1) GMP => Guanosine. GMP + H2O <=> Guanosine + Orthophosphate (R01227, EC 3.1.3.5, 3.1.3.-). Catalysed by 5'-nucleotidase: KDW95_22455; 5'/3'-nucleotidase: surE; GMP/IMP 5'-nucleotidase: yrfG.
2) Guanosine <=> Guanine. Guanosine + Orthophosphate <=> Guanine + alpha-D-Ribose 1-phosphate (R02147, EC 2.4.2.1). Catalysed by purine-nucleoside/S-methyl-5'-thioadenosine phosphorylase / adenosine deaminase: pgeF.
3) Guanine => Xanthine. Guanine + H2O <=> Xanthine + Ammonia (R01676, EC 3.5.4.3). Catalysed by guanine deaminase: guaD (KDW95_17670).
4) Xanthine => Urate. Reaction R02103 (xdhA, xdhB), as in step 7 of module M00958.

[Pyrimidine ribonucleotide biosynthesis, UMP => UDP/UTP,CDP/CTP (module M00052, partly present)]
1) UMP <=> UDP. ATP + UMP <=> ADP + UDP (R00158, EC 2.7.4.22). Catalysed by uridylate kinase: pyrH (KDW95_13415).
2) UDP <=> UTP. ATP + UDP <=> ADP + UTP (R00156, EC 2.7.4.6). Catalysed by nucleoside-diphosphate kinase: ndk.
3) UTP => CTP. Reaction R00571 or R00573.
4) CTP <=> CDP. ATP + CDP <=> ADP + CTP (R00570, EC 2.7.4.6). Catalysed by nucleoside-diphosphate kinase: ndk.

[Further reactions]
Adenine => Hypoxanthine. Adenine + H2O <=> Hypoxanthine + Ammonia (R01244, EC 3.5.4.2). Catalysed by adenine deaminase: KDW95_09940.
dGMP => Deoxyguanosine. dGMP + H2O <=> Deoxyguanosine + Orthophosphate (R01968, EC 3.1.3.5). Catalysed by 5'-nucleotidase: KDW95_22455; 5'/3'-nucleotidase: surE.
Guanine => GMP. GMP + Diphosphate <=> Guanine + 5-Phospho-alpha-D-ribose 1-diphosphate (R01229, EC 2.4.2.22). Catalysed by xanthine phosphoribosyltransferase: gpt (KDW95_09935).
dGMP <=> dGDP. ATP + dGMP <=> ADP + dGDP (R02090, EC 2.7.4.8). Catalysed by guanylate kinase: gmk.
Cytosine => Uracil. Cytosine + H2O <=> Uracil + Ammonia (R00974, EC 3.5.4.1). Catalysed by cytosine/creatinine deaminase: KDW95_19325.
Uracil => UMP. UMP + Diphosphate <=> Uracil + 5-Phospho-alpha-D-ribose 1-diphosphate (R00966, EC 2.4.2.9). Catalysed by uracil phosphoribosyltransferase: upp (KDW95_21790); pyrimidine operon attenuation protein / uracil phosphoribosyltransferase: pyrR (KDW95_14795).
UMP => Uridine. UMP + H2O <=> Uridine + Orthophosphate (R00963, EC 3.1.3.5). Catalysed by 5'-nucleotidase: KDW95_22455; 5'/3'-nucleotidase: surE.
CMP => Cytidine. CMP + H2O <=> Cytidine + Orthophosphate (R00511, EC 3.1.3.5). Catalysed by 5'-nucleotidase: KDW95_22455; 5'/3'-nucleotidase: surE.
CMP <=> CDP. ATP + CMP <=> ADP + CDP (R00512, EC 2.7.4.25). Catalysed by CMP/dCMP kinase: cmk (KDW95_11100).
dUMP => Deoxyuridine. dUMP + H2O <=> Deoxyuridine + Orthophosphate (R02102, EC 3.1.3.5). Catalysed by 5'-nucleotidase: KDW95_22455; 5'/3'-nucleotidase: surE.
dCMP => Deoxycytidine. dCMP + H2O <=> Deoxycytidine + Orthophosphate (R01664, EC 3.1.3.5). Catalysed by 5'-nucleotidase: KDW95_22455; 5'/3'-nucleotidase: surE.
dCMP <=> dCDP. ATP + dCMP <=> ADP + dCDP (R01665, EC 2.7.4.25). Catalysed by CMP/dCMP kinase: cmk.
dCTP => dUTP. dCTP + H2O <=> dUTP + Ammonia (R02325, EC 3.5.4.13). Catalysed by dCTP deaminase: KDW95_02220.
dTMP => Thymidine. dTMP + H2O <=> Thymidine + Orthophosphate (R01569, EC 3.1.3.5). Catalysed by 5'-nucleotidase: KDW95_22455; 5'/3'-nucleotidase: surE.
dTTP => dTMP. dTTP + H2O <=> dTMP + Diphosphate (R11323, EC 3.6.1.9, 3.6.1.-). Catalysed by nucleoside triphosphate diphosphatase: mazG (KDW95_21625); nucleoside triphosphate pyrophosphatase: maf (KDW95_10405).
Adenosine <=> Adenine. Adenosine + Orthophosphate <=> Adenine + alpha-D-Ribose 1-phosphate (R01561, EC 2.4.2.1). Catalysed by purine-nucleoside/S-methyl-5'-thioadenosine phosphorylase / adenosine deaminase: pgeF.
Xanthine => Xanthosine 5'-phosphate. Xanthosine 5'-phosphate + Diphosphate <=> Xanthine + 5-Phospho-alpha-D-ribose 1-diphosphate (R02142, EC 2.4.2.22). Catalysed by xanthine phosphoribosyltransferase: gpt.
Xanthosine 5'-phosphate => Xanthosine. Xanthosine 5'-phosphate + H2O <=> Xanthosine + Orthophosphate (R02719, EC 3.1.3.5). Catalysed by 5'-nucleotidase: KDW95_22455; 5'/3'-nucleotidase: surE.
ATP => AMP. ATP + H2O <=> AMP + Diphosphate (R00087, EC 3.6.1.9). Catalysed by nucleoside triphosphate diphosphatase: mazG.
GTP => GMP. GTP + H2O <=> GMP + Diphosphate (R00426, EC 3.6.1.9). Catalysed by nucleoside triphosphate diphosphatase: mazG.
UTP => UMP. UTP + H2O <=> UMP + Diphosphate (R00662, EC 3.6.1.9, 3.6.1.-). Catalysed by nucleoside triphosphate diphosphatase: mazG; nucleoside triphosphate pyrophosphatase: maf.
CTP => CMP. CTP + H2O <=> CMP + Diphosphate (R00515, EC 3.6.1.9, 3.6.1.-). Catalysed by nucleoside triphosphate diphosphatase: mazG; nucleoside triphosphate pyrophosphatase: maf.
XTP => Xanthosine 5'-phosphate. XTP + H2O <=> Xanthosine 5'-phosphate + Diphosphate (R02720, EC 3.6.1.66). Catalysed by XTP/dITP diphosphohydrolase: rdgB (KDW95_14875).
dIDP <=> dITP. ATP + dIDP <=> ADP + dITP (R03530, EC 2.7.4.6). Catalysed by nucleoside-diphosphate kinase: ndk.
dITP => 2'-Deoxyinosine 5'-phosphate. dITP + H2O <=> 2'-Deoxyinosine 5'-phosphate + Diphosphate (R03531, EC 3.6.1.66). Catalysed by XTP/dITP diphosphohydrolase: rdgB.
2'-Deoxyinosine 5'-phosphate => Deoxyinosine. 2'-Deoxyinosine 5'-phosphate + H2O <=> Deoxyinosine + Orthophosphate (R12958, EC 3.1.3.5). Catalysed by 5'-nucleotidase: KDW95_22455; 5'/3'-nucleotidase: surE.
IDP <=> ITP. ATP + IDP <=> ADP + ITP (R00722, EC 2.7.4.6). Catalysed by nucleoside-diphosphate kinase: ndk.
dAMP <=> dADP. ATP + dAMP <=> ADP + dADP (R01547, EC 2.7.4.3). Catalysed by adenylate kinase: adk.
dAMP => Deoxyadenosine. dAMP + H2O <=> Deoxyadenosine + Orthophosphate (R02088, EC 3.1.3.5). Catalysed by 5'-nucleotidase: KDW95_22455; 5'/3'-nucleotidase: surE.

[Modules complete in this genome]
Adenine ribonucleotide biosynthesis, IMP => ADP,ATP (M00049)
Guanine ribonucleotide biosynthesis, IMP => GDP,GTP (M00050)
Deoxyribonucleotide biosynthesis, ADP/GDP/CDP/UDP => dATP/dGTP/dCTP/dUTP (M00053)
Pyrimidine deoxyribonucleotide biosynthesis, UDP => dTTP (M00938)
Guanine ribonucleotide degradation, GMP => Urate (M00959)
Adenine ribonucleotide degradation, AMP => Urate (M00958)
